(lab-llav2C)-(iNF517_v2_cobra).seqplus (SystemsBioinformatics/cbmpy-metadraft-templates): GlycolysisGluconeogenesis
Organism: an organism or community that the file does not name
10 reactions and 13 genes.

- ATP + D-Fructose 1-phosphate → ADP + H+ + D-Fructose 1,6-bisphosphate in the cytoplasm. Fructose-1-phosphate kinase (EC 2.7.1.56), encoded by LLMG_RS07905.
- D-Fructose 1,6-bisphosphate + H2O → D-Fructose 6-phosphate + Phosphate in the cytoplasm. Fructose-bisphosphatase (EC 3.1.3.11), encoded by LLMG_RS01385.
- ATP + D-Fructose 6-phosphate → ADP + H+ + D-Fructose 1,6-bisphosphate in the cytoplasm. Phosphofructokinase (EC 2.7.1.11), encoded by LLMG_RS05680.
- D-Fructose 1,6-bisphosphate ⇌ Dihydroxyacetone phosphate + Glyceraldehyde 3-phosphate in the cytoplasm. Fructose-bisphosphate aldolase (EC 4.1.2.13), encoded by LLMG_RS10835.
- Dihydroxyacetone phosphate ⇌ Glyceraldehyde 3-phosphate in the cytoplasm. Triose-phosphate isomerase (EC 5.3.1.1), encoded by LLMG_RS07185.
- Phosphate + NAD+ + Glyceraldehyde 3-phosphate ⇌ 3-Phospho-D-glyceroyl phosphate + NADH + H+ in the cytoplasm. Glyceraldehyde-3-phosphate dehydrogenase (EC 1.2.1.12, 1.2.1.59), encoded by LLMG_RS12755 or LLMG_RS02785.
- ATP + 3-Phospho-D-glycerate ⇌ 3-Phospho-D-glyceroyl phosphate + ADP in the cytoplasm. Phosphoglycerate kinase (EC 2.7.2.3), encoded by LLMG_RS01325.
- D-Glucose 6-phosphate ⇌ D-Fructose 6-phosphate in the cytoplasm. Glucose-6-phosphate isomerase (EC 5.3.1.9), encoded by LLMG_RS12290.
- D-Glycerate 2-phosphate ⇌ Phosphoenolpyruvate + H2O in the cytoplasm. Enolase (EC 4.2.1.11), encoded by LLMG_RS03215.
- D-Glycerate 2-phosphate ⇌ 3-Phospho-D-glycerate in the cytoplasm. Phosphoglycerate mutase (EC 5.4.2.1, 5.4.2.11, 5.4.2.12), encoded by LLMG_RS09625 or LLMG_RS07955 or LLMG_RS01830.